Fatty acid degradation - Klebsiella variicola DX120E
KEGG pathway kvd00071
Organism: Klebsiella variicola DX120E (Prokaryotes > Bacteria > Enterobacteria > Klebsiella)
The steps and any description are KEGG's general ones. This genome's genes are matched to them by orthology.
Class: Metabolism > Lipid metabolism

beta-Oxidation (module M00087, complete in this genome):
(1) Palmitoyl-CoA => trans-Hexadec-2-enoyl-CoA. Palmitoyl-CoA + FAD <=> trans-Hexadec-2-enoyl-CoA + FADH2 (R01279, EC 1.3.99.-). Catalysed by acyl-CoA dehydrogenase: fadE (KR75_12980).
(2) trans-Hexadec-2-enoyl-CoA <=> (S)-3-Hydroxyhexadecanoyl-CoA. (S)-3-Hydroxyhexadecanoyl-CoA <=> trans-Hexadec-2-enoyl-CoA + H2O (R04738, EC 4.2.1.17). Catalysed by enoyl-CoA hydratase: KR75_19700; 3-hydroxyacyl-CoA dehydrogenase / enoyl-CoA hydratase / 3-hydroxybutyryl-CoA epimerase: KR75_01160; 3-hydroxyacyl-CoA dehydrogenase / enoyl-CoA hydratase / 3-hydroxybutyryl-CoA epimerase / enoyl-CoA isomerase: KR75_09235.
(3) (S)-3-Hydroxyhexadecanoyl-CoA <=> 3-Oxopalmitoyl-CoA. (S)-3-Hydroxyhexadecanoyl-CoA + NAD+ <=> 3-Oxopalmitoyl-CoA + NADH + H+ (R04737, EC 1.1.1.35). Catalysed by 3-hydroxyacyl-CoA dehydrogenase / enoyl-CoA hydratase / 3-hydroxybutyryl-CoA epimerase: KR75_01160; 3-hydroxyacyl-CoA dehydrogenase / enoyl-CoA hydratase / 3-hydroxybutyryl-CoA epimerase / enoyl-CoA isomerase: KR75_09235.
(4) 3-Oxopalmitoyl-CoA <=> Tetradecanoyl-CoA + Acetyl-CoA. Tetradecanoyl-CoA + Acetyl-CoA <=> CoA + 3-Oxopalmitoyl-CoA (R03991, EC 2.3.1.16). Catalysed by acetyl-CoA acyltransferase: fadA (KR75_09230), fadI (KR75_01165).
(5) Tetradecanoyl-CoA => trans-Tetradec-2-enoyl-CoA. Tetradecanoyl-CoA + FAD <=> trans-Tetradec-2-enoyl-CoA + FADH2 (R03990, EC 1.3.99.-). Catalysed by acyl-CoA dehydrogenase: fadE.
(6) trans-Tetradec-2-enoyl-CoA <=> (S)-3-Hydroxytetradecanoyl-CoA. (S)-3-Hydroxytetradecanoyl-CoA <=> trans-Tetradec-2-enoyl-CoA + H2O (R04740, EC 4.2.1.17). Catalysed by enoyl-CoA hydratase: KR75_19700; 3-hydroxyacyl-CoA dehydrogenase / enoyl-CoA hydratase / 3-hydroxybutyryl-CoA epimerase: KR75_01160; 3-hydroxyacyl-CoA dehydrogenase / enoyl-CoA hydratase / 3-hydroxybutyryl-CoA epimerase / enoyl-CoA isomerase: KR75_09235.
(7) (S)-3-Hydroxytetradecanoyl-CoA <=> 3-Oxotetradecanoyl-CoA. (S)-3-Hydroxytetradecanoyl-CoA + NAD+ <=> 3-Oxotetradecanoyl-CoA + NADH (R04739, EC 1.1.1.35). Catalysed by 3-hydroxyacyl-CoA dehydrogenase / enoyl-CoA hydratase / 3-hydroxybutyryl-CoA epimerase: KR75_01160; 3-hydroxyacyl-CoA dehydrogenase / enoyl-CoA hydratase / 3-hydroxybutyryl-CoA epimerase / enoyl-CoA isomerase: KR75_09235.
(8) 3-Oxotetradecanoyl-CoA <=> Lauroyl-CoA + Acetyl-CoA. Lauroyl-CoA + Acetyl-CoA <=> CoA + 3-Oxotetradecanoyl-CoA (R03858, EC 2.3.1.16). Catalysed by acetyl-CoA acyltransferase: fadA, fadI.
(9) Lauroyl-CoA => 2-trans-Dodecenoyl-CoA. Lauroyl-CoA + FAD <=> 2-trans-Dodecenoyl-CoA + FADH2 (R03857, EC 1.3.99.-). Catalysed by acyl-CoA dehydrogenase: fadE.
(10) 2-trans-Dodecenoyl-CoA <=> (S)-3-Hydroxydodecanoyl-CoA. (S)-3-Hydroxydodecanoyl-CoA <=> 2-trans-Dodecenoyl-CoA + H2O (R04170, EC 4.2.1.17). Catalysed by enoyl-CoA hydratase: KR75_19700; 3-hydroxyacyl-CoA dehydrogenase / enoyl-CoA hydratase / 3-hydroxybutyryl-CoA epimerase: KR75_01160; 3-hydroxyacyl-CoA dehydrogenase / enoyl-CoA hydratase / 3-hydroxybutyryl-CoA epimerase / enoyl-CoA isomerase: KR75_09235.
(11) (S)-3-Hydroxydodecanoyl-CoA <=> 3-Oxododecanoyl-CoA. (S)-3-Hydroxydodecanoyl-CoA + NAD+ <=> 3-Oxododecanoyl-CoA + NADH + H+ (R04741, EC 1.1.1.35). Catalysed by 3-hydroxyacyl-CoA dehydrogenase / enoyl-CoA hydratase / 3-hydroxybutyryl-CoA epimerase: KR75_01160; 3-hydroxyacyl-CoA dehydrogenase / enoyl-CoA hydratase / 3-hydroxybutyryl-CoA epimerase / enoyl-CoA isomerase: KR75_09235.
(12) 3-Oxododecanoyl-CoA <=> Decanoyl-CoA + Acetyl-CoA. Decanoyl-CoA + Acetyl-CoA <=> CoA + 3-Oxododecanoyl-CoA (R04742, EC 2.3.1.16). Catalysed by acetyl-CoA acyltransferase: fadA, fadI.
(13) Decanoyl-CoA => trans-Dec-2-enoyl-CoA. Decanoyl-CoA + FAD <=> trans-Dec-2-enoyl-CoA + FADH2 (R04754, EC 1.3.99.-). Catalysed by acyl-CoA dehydrogenase: fadE.
(14) trans-Dec-2-enoyl-CoA <=> (S)-Hydroxydecanoyl-CoA. (S)-Hydroxydecanoyl-CoA <=> trans-Dec-2-enoyl-CoA + H2O (R04744, EC 4.2.1.17). Catalysed by enoyl-CoA hydratase: KR75_19700; 3-hydroxyacyl-CoA dehydrogenase / enoyl-CoA hydratase / 3-hydroxybutyryl-CoA epimerase: KR75_01160; 3-hydroxyacyl-CoA dehydrogenase / enoyl-CoA hydratase / 3-hydroxybutyryl-CoA epimerase / enoyl-CoA isomerase: KR75_09235.
(15) (S)-Hydroxydecanoyl-CoA <=> 3-Oxodecanoyl-CoA. Reaction R04743. No gene is listed for this step.
(16) 3-Oxodecanoyl-CoA <=> Octanoyl-CoA + Acetyl-CoA. Octanoyl-CoA + Acetyl-CoA <=> CoA + 3-Oxodecanoyl-CoA (R03778, EC 2.3.1.16). Catalysed by acetyl-CoA acyltransferase: fadA, fadI.
(17) Octanoyl-CoA => trans-Oct-2-enoyl-CoA. Octanoyl-CoA + FAD <=> trans-Oct-2-enoyl-CoA + FADH2 (R03777, EC 1.3.99.-). Catalysed by acyl-CoA dehydrogenase: fadE.
(18) trans-Oct-2-enoyl-CoA <=> (S)-3-Hydroxyoctanoyl-CoA. (S)-3-Hydroxyoctanoyl-CoA <=> trans-Oct-2-enoyl-CoA + H2O (R04746, EC 4.2.1.17). Catalysed by enoyl-CoA hydratase: KR75_19700; 3-hydroxyacyl-CoA dehydrogenase / enoyl-CoA hydratase / 3-hydroxybutyryl-CoA epimerase: KR75_01160; 3-hydroxyacyl-CoA dehydrogenase / enoyl-CoA hydratase / 3-hydroxybutyryl-CoA epimerase / enoyl-CoA isomerase: KR75_09235.
(19) (S)-3-Hydroxyoctanoyl-CoA <=> 3-Oxooctanoyl-CoA. (S)-3-Hydroxyoctanoyl-CoA + NAD+ <=> 3-Oxooctanoyl-CoA + NADH + H+ (R04745, EC 1.1.1.35). Catalysed by 3-hydroxyacyl-CoA dehydrogenase / enoyl-CoA hydratase / 3-hydroxybutyryl-CoA epimerase: KR75_01160; 3-hydroxyacyl-CoA dehydrogenase / enoyl-CoA hydratase / 3-hydroxybutyryl-CoA epimerase / enoyl-CoA isomerase: KR75_09235.
(20) 3-Oxooctanoyl-CoA <=> Hexanoyl-CoA + Acetyl-CoA. Hexanoyl-CoA + Acetyl-CoA <=> CoA + 3-Oxooctanoyl-CoA (R04747, EC 2.3.1.16). Catalysed by acetyl-CoA acyltransferase: fadA, fadI.
(21) Hexanoyl-CoA => trans-Hex-2-enoyl-CoA. Hexanoyl-CoA + FAD <=> trans-Hex-2-enoyl-CoA + FADH2 (R04751, EC 1.3.99.-). Catalysed by acyl-CoA dehydrogenase: fadE.
(22) trans-Hex-2-enoyl-CoA <=> (S)-Hydroxyhexanoyl-CoA. (S)-Hydroxyhexanoyl-CoA <=> trans-Hex-2-enoyl-CoA + H2O (R04749, EC 4.2.1.17). Catalysed by enoyl-CoA hydratase: KR75_19700; 3-hydroxyacyl-CoA dehydrogenase / enoyl-CoA hydratase / 3-hydroxybutyryl-CoA epimerase: KR75_01160; 3-hydroxyacyl-CoA dehydrogenase / enoyl-CoA hydratase / 3-hydroxybutyryl-CoA epimerase / enoyl-CoA isomerase: KR75_09235.
(23) (S)-Hydroxyhexanoyl-CoA <=> 3-Oxohexanoyl-CoA. (S)-Hydroxyhexanoyl-CoA + NAD+ <=> 3-Oxohexanoyl-CoA + NADH + H+ (R04748, EC 1.1.1.35). Catalysed by 3-hydroxyacyl-CoA dehydrogenase / enoyl-CoA hydratase / 3-hydroxybutyryl-CoA epimerase: KR75_01160; 3-hydroxyacyl-CoA dehydrogenase / enoyl-CoA hydratase / 3-hydroxybutyryl-CoA epimerase / enoyl-CoA isomerase: KR75_09235.
(24) 3-Oxohexanoyl-CoA <=> Butanoyl-CoA + Acetyl-CoA. Acetyl-CoA + Butanoyl-CoA <=> CoA + 3-Oxohexanoyl-CoA (R01177, EC 2.3.1.16, 2.3.1.9). Catalysed by acetyl-CoA C-acetyltransferase: KR75_23135, KR75_03925, KR75_19815; acetyl-CoA acyltransferase: fadA, fadI.
(25) Butanoyl-CoA => Crotonoyl-CoA. Butanoyl-CoA + FAD <=> FADH2 + Crotonoyl-CoA (R01175, EC 1.3.99.-). Catalysed by acyl-CoA dehydrogenase: fadE.
(26) Crotonoyl-CoA <=> (S)-3-Hydroxybutanoyl-CoA. (S)-3-Hydroxybutanoyl-CoA <=> Crotonoyl-CoA + H2O (R03026, EC 4.2.1.17). Catalysed by enoyl-CoA hydratase: KR75_19700; 3-hydroxyacyl-CoA dehydrogenase / enoyl-CoA hydratase / 3-hydroxybutyryl-CoA epimerase: KR75_01160; 3-hydroxyacyl-CoA dehydrogenase / enoyl-CoA hydratase / 3-hydroxybutyryl-CoA epimerase / enoyl-CoA isomerase: KR75_09235.
(27) (S)-3-Hydroxybutanoyl-CoA <=> Acetoacetyl-CoA. (S)-3-Hydroxybutanoyl-CoA + NAD+ <=> Acetoacetyl-CoA + NADH + H+ (R01975, EC 1.1.1.35). Catalysed by 3-hydroxyacyl-CoA dehydrogenase / enoyl-CoA hydratase / 3-hydroxybutyryl-CoA epimerase: KR75_01160; 3-hydroxyacyl-CoA dehydrogenase / enoyl-CoA hydratase / 3-hydroxybutyryl-CoA epimerase / enoyl-CoA isomerase: KR75_09235.
(28) Acetoacetyl-CoA <=> Acetyl-CoA. 2 Acetyl-CoA <=> CoA + Acetoacetyl-CoA (R00238, EC 2.3.1.16, 2.3.1.9). Catalysed by acetyl-CoA C-acetyltransferase: KR75_23135, KR75_03925, KR75_19815; acetyl-CoA acyltransferase: fadA, fadI.

Further reactions:
  Hexadecanoic acid <=> Palmitoyl-CoA. ATP + Hexadecanoic acid + CoA <=> AMP + Palmitoyl-CoA + Diphosphate (R01280, EC 6.2.1.3). Catalysed by long-chain-fatty-acid---CoA ligase: KR75_24930.
  (S)-3-Hydroxybutanoyl-CoA <=> (R)-3-Hydroxybutanoyl-CoA (R03276, EC 5.1.2.3). Catalysed by 3-hydroxyacyl-CoA dehydrogenase / enoyl-CoA hydratase / 3-hydroxybutyryl-CoA epimerase: KR75_01160; 3-hydroxyacyl-CoA dehydrogenase / enoyl-CoA hydratase / 3-hydroxybutyryl-CoA epimerase / enoyl-CoA isomerase: KR75_09235.
  Acyl-carrier protein + Long-chain fatty acid <=> Long-chain acyl-[acyl-carrier protein]. ATP + Long-chain fatty acid + Acyl-carrier protein <=> AMP + Diphosphate + Long-chain acyl-[acyl-carrier protein] (R01406, EC 6.2.1.20). Catalysed by acyl-[acyl-carrier-protein]-phospholipid O-acyltransferase / long-chain-fatty-acid--[acyl-carrier-protein] ligase: KR75_03805.
  cis,cis-3,6-Dodecadienoyl-CoA <=> trans,cis-Lauro-2,6-dienoyl-CoA (R04756, EC 5.3.3.8). Catalysed by 3-hydroxyacyl-CoA dehydrogenase / enoyl-CoA hydratase / 3-hydroxybutyryl-CoA epimerase / enoyl-CoA isomerase: KR75_09235.
  Primary alcohol <=> Aldehyde. Primary alcohol + NAD+ <=> Aldehyde + NADH + H+ (R00623, EC 1.1.1.1). Catalysed by alcohol dehydrogenase: KR75_08570; S-(hydroxymethyl)glutathione dehydrogenase / alcohol dehydrogenase: KR75_22575; acetaldehyde dehydrogenase / alcohol dehydrogenase: KR75_24355; alcohol dehydrogenase, propanol-preferring: KR75_22060.

Modules complete in this genome:
  beta-Oxidation, acyl-CoA synthesis (M00086)
  beta-Oxidation (M00087)
